A KEGG organism pathway
Organism: Enterococcus faecalis DENG1 (Prokaryotes > Bacteria > Bacilli > Enterococcus)
The steps and any description are KEGG's general ones. This genome's genes are matched to them by orthology.

Reaction sequence 1
(1) beta-D-Glucose 6-phosphate => D-Glucono-1,5-lactone 6-phosphate. beta-D-Glucose 6-phosphate + NADP+ <=> D-Glucono-1,5-lactone 6-phosphate + NADPH + H+ (R02736, EC 1.1.1.363, 1.1.1.49). Catalysed by glucose-6-phosphate 1-dehydrogenase: g6pd (DENG_01137). Alternatively: beta-D-Glucose 6-phosphate + NAD+ <=> D-Glucono-1,5-lactone 6-phosphate + NADH + H+ (R10907, EC 1.1.1.363). Catalysed by glucose-6-phosphate 1-dehydrogenase: g6pd.
(2) D-Glucono-1,5-lactone 6-phosphate => 6-Phospho-D-gluconate. D-Glucono-1,5-lactone 6-phosphate + H2O <=> 6-Phospho-D-gluconate (R02035, EC 3.1.1.31). Catalysed by 6-phosphogluconolactonase: pgl (DENG_02079).
(3) 6-Phospho-D-gluconate => D-Ribulose 5-phosphate. 6-Phospho-D-gluconate + NADP+ <=> D-Ribulose 5-phosphate + CO2 + NADPH + H+ (R01528, EC 1.1.1.44). Catalysed by 6-phosphogluconate dehydrogenase: pgd (DENG_01182), pgd (DENG_03029). Alternatively: 6-Phospho-D-gluconate + NAD+ <=> D-Ribulose 5-phosphate + CO2 + NADH + H+ (R10221, EC 1.1.1.343). Catalysed by 6-phosphogluconate dehydrogenase: pgd.

Reaction sequence 2 (genes listed for only part of it)
(1) beta-D-Glucose 6-phosphate => D-Glucono-1,5-lactone 6-phosphate. Reaction R02736 (g6pd), as in step 1 of reaction sequence 1. Alternatively: Reaction R10907 (g6pd), as in step 1 of reaction sequence 1.
(2) D-Glucono-1,5-lactone 6-phosphate => 6-Phospho-D-gluconate. Reaction R02035 (pgl), as in step 2 of reaction sequence 1.
(3) 6-Phospho-D-gluconate => D-Ribulose 5-phosphate. Reaction R01528 (pgd), as in step 3 of reaction sequence 1. Alternatively: Reaction R10221 (pgd), as in step 3 of reaction sequence 1.
(4) D-Ribulose 5-phosphate <=> D-Xylulose 5-phosphate (R01529, EC 5.1.3.1). Catalysed by ribulose-phosphate 3-epimerase: rpe (DENG_03004).
(5) From the product of step 3: D-Ribulose 5-phosphate <=> D-Ribose 5-phosphate. D-Ribose 5-phosphate <=> D-Ribulose 5-phosphate (R01056, EC 5.3.1.6). Catalysed by ribose 5-phosphate isomerase A: rpiA (DENG_00173).
(6) D-Ribose 5-phosphate + D-Xylulose 5-phosphate <=> Sedoheptulose 7-phosphate + D-Glyceraldehyde 3-phosphate. Sedoheptulose 7-phosphate + D-Glyceraldehyde 3-phosphate <=> D-Ribose 5-phosphate + D-Xylulose 5-phosphate (R01641, EC 2.2.1.1). Catalysed by transketolase: tktA (DENG_01749).
(7) Sedoheptulose 7-phosphate + D-Glyceraldehyde 3-phosphate <=> D-Erythrose 4-phosphate + D-Fructose 6-phosphate. Reaction R08575. No gene is listed for this step.
(8) D-Erythrose 4-phosphate + D-Xylulose 5-phosphate <=> D-Fructose 6-phosphate + D-Glyceraldehyde 3-phosphate. D-Fructose 6-phosphate + D-Glyceraldehyde 3-phosphate <=> D-Erythrose 4-phosphate + D-Xylulose 5-phosphate (R01067, EC 2.2.1.1). Catalysed by transketolase: tktA.
(9) D-Fructose 6-phosphate <=> alpha-D-Glucose 6-phosphate. alpha-D-Glucose 6-phosphate <=> D-Fructose 6-phosphate (R13199, EC 5.3.1.9). Catalysed by glucose-6-phosphate isomerase: gpi (DENG_01580).
(10) alpha-D-Glucose 6-phosphate <=> beta-D-Glucose 6-phosphate (R02739, EC 5.3.1.9). Catalysed by glucose-6-phosphate isomerase: gpi.

Reaction sequence 3 (genes listed for only part of it)
(1) D-Ribulose 5-phosphate + Formaldehyde <=> D-arabino-Hex-3-ulose 6-phosphate. Reaction R05338. No gene is listed for this step.
(2) D-arabino-Hex-3-ulose 6-phosphate <=> D-Fructose 6-phosphate. Reaction R05339. No gene is listed for this step.
(3) D-Fructose 6-phosphate => D-Fructose 1,6-bisphosphate. ATP + D-Fructose 6-phosphate <=> ADP + D-Fructose 1,6-bisphosphate (R00756, EC 2.7.1.11). Catalysed by 6-phosphofructokinase 1: pfk (DENG_01178).
(4) D-Fructose 1,6-bisphosphate <=> D-Glyceraldehyde 3-phosphate. D-Fructose 1,6-bisphosphate <=> Glycerone phosphate + D-Glyceraldehyde 3-phosphate (R01068, EC 4.1.2.13). Catalysed by fructose-bisphosphate aldolase, class II: fba (DENG_01312).

Further reactions
  2-Dehydro-3-deoxy-6-phospho-D-gluconate <=> D-Glyceraldehyde 3-phosphate + Pyruvate (R05605, EC 4.1.2.14). Catalysed by 2-dehydro-3-deoxyphosphogluconate aldolase / (4S)-4-hydroxy-2-oxoglutarate aldolase: eda (DENG_00412), eda (DENG_00589), eda (DENG_03020).
  D-Ribose 5-phosphate <=> 5-Phospho-alpha-D-ribose 1-diphosphate. ATP + D-Ribose 5-phosphate <=> AMP + 5-Phospho-alpha-D-ribose 1-diphosphate (R01049, EC 2.7.6.1). Catalysed by ribose-phosphate pyrophosphokinase: prps (DENG_02175), prps (DENG_03054).
  2-Dehydro-3-deoxy-D-gluconate => 2-Dehydro-3-deoxy-6-phospho-D-gluconate. ATP + 2-Dehydro-3-deoxy-D-gluconate <=> ADP + 2-Dehydro-3-deoxy-6-phospho-D-gluconate (R01541, EC 2.7.1.45). Catalysed by 2-dehydro-3-deoxygluconokinase: kdgK (DENG_00413), kdgK (DENG_00885).
  D-Fructose 1,6-bisphosphate => D-Fructose 6-phosphate. D-Fructose 1,6-bisphosphate + H2O <=> D-Fructose 6-phosphate + Orthophosphate (R00762, EC 3.1.3.11). Catalysed by fructose-1,6-bisphosphatase III: fbp3 (DENG_01670).
  alpha-D-Glucose 6-phosphate <=> beta-D-Fructose 6-phosphate (R02740, EC 5.3.1.9). Catalysed by glucose-6-phosphate isomerase: gpi.
  D-Gluconic acid => 6-Phospho-D-gluconate. ATP + D-Gluconic acid <=> ADP + 6-Phospho-D-gluconate (R01737, EC 2.7.1.12). Catalysed by gluconokinase: gntK (DENG_03120).
  D-Ribose <=> D-Ribose 5-phosphate. ATP + D-Ribose <=> ADP + D-Ribose 5-phosphate (R01051, EC 2.7.1.15). Catalysed by ribokinase: rbsK (DENG_02083), rbsK (DENG_02844).
  alpha-D-Ribose 1-phosphate <=> D-Ribose 5-phosphate (R01057, EC 5.4.2.2, 5.4.2.7). Catalysed by phosphoglucomutase: pgm (DENG_02379); phosphopentomutase: deoB (DENG_00161).
  2-Deoxy-D-ribose 1-phosphate <=> 2-Deoxy-D-ribose 5-phosphate (R02749, EC 5.4.2.7). Catalysed by phosphopentomutase: deoB.
  2-Deoxy-D-ribose 5-phosphate <=> D-Glyceraldehyde 3-phosphate. 2-Deoxy-D-ribose 5-phosphate <=> D-Glyceraldehyde 3-phosphate + Acetaldehyde (R01066, EC 4.1.2.4). Catalysed by deoxyribose-phosphate aldolase: deoC (DENG_00145).
  Deoxyribose <=> 2-Deoxy-D-ribose 5-phosphate. 2-Deoxy-D-ribose 5-phosphate + ADP <=> Deoxyribose + ATP (R02750, EC 2.7.1.15). Catalysed by ribokinase: rbsK.
  2-Amino-2-deoxy-D-gluconate => D-Glucosaminate-6-phosphate. 2-Amino-2-deoxy-D-gluconate + Protein N(pi)-phospho-L-histidine <=> D-Glucosaminate-6-phosphate + Protein histidine (R10407, EC 2.7.1.203). Catalysed by D-glucosaminate PTS system EIIA component: manX (DENG_02866); D-glucosaminate PTS system EIIB component: manX (DENG_02865); D-glucosaminate PTS system EIIC component: manY (DENG_02864), manY (DENG_03026); D-glucosaminate PTS system EIID component: manZ (DENG_02863), manZ (DENG_03024).

Compounds on the reference map, across all species
Pyruvate; D-Glucose; D-Fructose 6-phosphate; D-Ribose 5-phosphate; D-Glyceraldehyde 3-phosphate; 5-Phospho-alpha-D-ribose 1-diphosphate; D-Ribose; 3-Phospho-D-glycerate; D-Glucono-1,5-lactone; D-Ribulose 5-phosphate; 2-Dehydro-3-deoxy-D-gluconate; beta-D-Glucose; D-Xylulose 5-phosphate; D-Gluconic acid; D-Glycerate; D-Erythrose 4-phosphate; 6-Phospho-D-gluconate; D-Fructose 1,6-bisphosphate; D-Glyceraldehyde; alpha-D-Ribose 1-phosphate; 2-Phospho-D-glycerate; alpha-D-Glucose 6-phosphate; 2-Deoxy-D-ribose 1-phosphate; 2-Deoxy-D-ribose 5-phosphate; D-Ribose 1,5-bisphosphate; beta-D-Glucose 6-phosphate; D-Ribulose 1,5-bisphosphate; 6-Phospho-2-dehydro-D-gluconate; D-Glucono-1,5-lactone 6-phosphate; Deoxyribose; Sedoheptulose; 2-Amino-2-deoxy-D-gluconate; 2-Dehydro-3-deoxy-6-phospho-D-gluconate; Sedoheptulose 7-phosphate; D-arabino-Hex-3-ulose 6-phosphate; 2-Keto-D-gluconic acid; D-Glucosaminate-6-phosphate

Name of this pathway: Pentose phosphate pathway - Enterococcus faecalis DENG1
KEGG pathway efn00030
Class: Metabolism > Carbohydrate metabolism

The pentose phosphate pathway is a process of glucose turnover that produces NADPH as reducing equivalents and pentoses as essential parts of nucleotides. There are two different phases in the pathway. One is irreversible oxidative phase in which glucose-6P is converted to ribulose-5P by oxidative decarboxylation, and NADPH is generated. The other is reversible non-oxidative phase in which phosphorylated sugars are interconverted to generate xylulose-5P, ribulose-5P, and ribose-5P. Phosphoribosyl pyrophosphate (PRPP) formed from ribose-5P is an activated compound used in the biosynthesis of histidine and purine/pyrimidine nucleotides. This pathway map also shows the Entner-Doudoroff pathway where 6-P-gluconate is dehydrated and then cleaved into pyruvate and glyceraldehyde-3P.

Modules complete in this genome
  PRPP biosynthesis, ribose-5P => PRPP (M00005)
  Pentose phosphate pathway, oxidative phase, glucose-6P => ribulose-5P (M00006)

Related pathways
  Glycolysis / Gluconeogenesis; Pentose and glucuronate interconversions; Galactose metabolism; Purine metabolism; Pyrimidine metabolism; Glyoxylate and dicarboxylate metabolism; Vitamin B6 metabolism
